One subsystem of LactisFULLWOGlycolysis (SystemsBioinformatics/ecmtool), a genome-scale metabolic model of an organism or community that the file does not name: 3 reactions.
The model file names no subsystems; reactions are grouped by the subsystem or pathway that their identifiers have in BiGG, VMH, KEGG or MetaCyc, so a group may be only a fragment of its pathway.

reaction | equation | compartment | EC | gene rule | PMID
Biomass equation LLA specific | 0.0064 Polysaccharide units Lactis specific + 0.00074 DNA composition lactis specific + 0.00015 Lipoteichoic acid n16 with 0 38 ala and 062 gal + 0.119 Peptidoglycan + 0.004201 Protein for biomass lactis specific v3 + 0.00329 RNA biosynthesis lactis + 39.4 ATP + 0.000138 Cardiolipin lactis specific + 0.0002 CoA + 9.6e-05 Diglucosyl 1 2 diacylglycerol + 39.4 H2O + 1.3e-05 1 lysyl phosphatidyl glycerol lactis specific + 1.3e-05 Monoglucosyl 1 2 diacylglycerol + 0.002 NAD+ + 6.1e-05 Phospatidylglycerol Lactis specific + 1e-05 5,6,7,8-Tetrahydrofolate + 1e-05 Thiamine diphosphate + 0.0002 Undecaprenyl diphosphate → 39.4 ADP + 39.4 H+ + 39.4 Phosphate | cytosol | - | - | -
Biomass equation LLA specific | 0.0064 Polysaccharide units Lactis specific + 0.00074 DNA composition lactis specific + 0.00015 Lipoteichoic acid n16 with 0 38 ala and 062 gal + 0.119 Peptidoglycan + 0.004201 Protein for biomass lactis specific v3 + 0.00329 RNA biosynthesis lactis + 0.000138 Cardiolipin lactis specific + 0.0002 CoA + 9.6e-05 Diglucosyl 1 2 diacylglycerol + H2O + 1.3e-05 1 lysyl phosphatidyl glycerol lactis specific + 1.3e-05 Monoglucosyl 1 2 diacylglycerol + 0.002 NAD+ + 6.1e-05 Phospatidylglycerol Lactis specific + 1e-05 5,6,7,8-Tetrahydrofolate + 1e-05 Thiamine diphosphate + 0.0002 Undecaprenyl diphosphate → | cytosol | - | - | - Closed in the default model.
ATP maintenance requirement | ATP + H2O → ADP + H+ + Phosphate | cytosol | 3.6.1.5, 3.6.3.34, 3.6.3.20, 3.6.3.53, 3.6.3.8, 3.6.3.32, 3.6.4.12, 3.6.3.48, 3.6.3.40, 3.6.3.9, 3.6.3.23, 3.6.3.22, 3.6.3.54, 3.6.3.1, 3.6.1.8, 3.6.3.29, 3.6.3.17, 3.6.3.50, 3.6.3.39, 3.6.3.19, 3.6.3.4, 3.6.3.35, 3.6.3.16, 3.6.4.4, 3.6.3.37, 3.6.4.8, 3.6.3.31, 3.6.3.6, 3.6.4.5, 3.6.3.52, 3.6.3.2, 3.6.3.14, 3.6.3.51, 3.6.3.25, 3.6.3.38, 3.6.3.33, 3.6.3.43, 3.6.4.10, 3.6.4.13, 3.6.3.3, 3.6.3.10, 3.6.3.24, 3.6.3.44, 3.6.3.15, 3.6.3.5, 3.6.1.3, 3.6.1.15, 3.6.4.2, 3.6.4.3, 3.6.3.42, 3.6.3.11, 3.6.3.28, 3.6.3.30, 3.6.4.1, 3.6.4.11, 3.6.3.47, 3.6.4.6, 3.6.3.36, 3.6.3.21, 3.6.3.12, 3.6.3.18, 3.6.3.26, 3.6.3.27, 3.6.3.7, 3.6.4.9, 3.6.4.7, 3.6.3.46, 3.6.3.41, 3.6.3.49 | - | -

Subsystem: Biomass and maintenance functions